CLIB215 (cdanielmachado/yeast_36_strains), a genome-scale metabolic model of Saccharomyces cerevisiae S288C: subsystems with one or two reactions
The model file names no subsystems; reactions are grouped by the subsystem or pathway that their identifiers have in BiGG, VMH, KEGG or MetaCyc, so a group may be only a fragment of its pathway.

- 2 Hydroxybutyrate + NAD+ <=> 2-Oxobutanoate + H+ + NADH in the cytosol. 2 HydroxybutyrateNAD oxidoreductase (EC 1.1.1.27), no gene assigned.
Subsystem: Propanoate metabolism

- 4-Aminobenzoate [cytosol] <=> 4-Aminobenzoate [extracellular space]. 4 Aminobenzoate mitochondrial transport via diffusion, no gene assigned.
Subsystem: Transport of unknown mechanism

- 2 Oxoadipate + L-Glutamate <=> L 2 Aminoadipate + 2-Oxoglutarate in the cytosol. 2 aminoadipate transaminase (EC 2.6.1.39), no gene assigned.
Subsystem: Lysine metabolism

- Acetyl-CoA + ATP + Bicarbonate <=> ADP + H+ + Malonyl CoA + Phosphate in the mitochondria. Acetyl Coa carboxylase  mitochondrial (EC 6.4.1.2), encoded by HFA1 [YMR207C].
Subsystem: Fatty acid synthesis

- Acetyl-CoA + D-Glucosamine 6-phosphate <=> N-Acetyl-D-glucosamine 6-phosphate + CoA + H+ in the cytosol. N acetylglucosamine 6 phosphate synthase (EC 2.3.1.4), encoded by GNA1 [YFL017C].
- N-Acetyl-D-glucosamine 6-phosphate <=> N-Acetyl-D-glucosamine 1-phosphate in the cytosol. Phosphoacetylglucosamine mutase (EC 5.4.2.3), encoded by PCM1 [YEL058W].
Subsystem: Aminosugars metabolism

- 5-amino-1-(5-phospho-D-ribosyl)imidazole + CO2 <=> 5-amino-1-(5-phospho-D-ribosyl)imidazole-4-carboxylate + H+ in the cytosol. Phosphoribosylaminoimidazole carboxylase (EC 4.1.1.21), encoded by ADE2 [YOR128C].
Subsystem: IMP Biosynthesis

- D Arabinose + NADP+ => D Arabinono 1 4 lactone + H+ + NADPH in the cytosol. D arabinose 1 dehydrogenase  NADP (EC 1.1.1.117), encoded by ARA1 [YBR149W].
- D Arabinono 1 4 lactone + O2 <=> D erythro Ascorbate + Hydrogen peroxide in the cytosol. D arabinono 1 4 lactone oxidase (EC 1.1.3.37), encoded by ALO1 [YML086C].
Subsystem: Arabinose Metabolism

- L-Arabinose + H+ + NADPH => L Arabinitol + NADP+ in the cytosol. Arabinose reductase (EC 1.1.1.2, 1.1.1.21), encoded by GRE3 [YHR104W].
- NAD+ + Xylitol => H+ + NADH + D-Xylulose in the cytosol. Xylitol dehydrogenase  D xyulose forming (EC 1.1.1.14, 1.1.1.9), encoded by XYL2 [YLR070C].
Subsystem: Pentose and glucuronate interconversions

- L-Asparagine + H2O => L-Aspartate + Ammonium in the extracellular space. L asparaginase  extracellular (EC 3.5.1.1, 3.5.1.38, 3.5.5.4), encoded by ASP3-2 [YLR157C] or ASP3-4 [YLR160C] or ASP3-3 [YLR158C] or ASP3-1 [YLR155C]. Closed in the default model.
Subsystem: Asparagine metabolism

- ATP + H2O => ADP + H+ + Phosphate in the cytosol. ATP maintenance requirement (EC 3.6.1.15, 3.6.1.3, 3.6.1.5), no gene assigned.
- 1.1348 1 3 beta D Glucan + 0.4588 L-Alanine + 0.046 AMP + 0.1607 L-Arginine + 0.1017 L-Asparagine + 0.2975 L-Aspartate + 59.276 ATP + 0.0447 CMP + 0.0066 L-Cysteine + 0.0036 DAMP + 0.0024 DCMP + 0.0024 DGMP + 0.0036 DTMP + 0.0007 Ergosterol + 0.1054 L-Glutamine + 0.3018 L-Glutamate + 0.2904 Glycine + 0.5185 Glycogen + 0.046 GMP + 59.276 H2O + 0.0663 L-Histidine + 0.1927 L-Isoleucine + 0.2964 L-Leucine + 0.2862 L-Lysine + 0.8079 Mannan + 0.0507 L-Methionine + 6e-06 Phosphatidate yeast specific + 6e-05 Phosphatidylcholine yeast specific + 4.5e-05 Phosphatidylethanolamine yeast specific + 0.1339 L-Phenylalanine + 0.1647 L-Proline + 1.7e-05 Phosphatidylserine yeast specific + 5.3e-05 Phosphatidyl 1D myo inositol yeast specific + 0.00099 Riboflavin + 0.1854 L-Serine + 0.02 Sulfate + 0.1914 L-Threonine + 0.0234 Trehalose + 6.6e-05 Triglyceride yeast specific + 0.0284 L-Tryptophan + 0.102 L-Tyrosine + 0.0599 UMP + 0.2646 L-Valine + 0.0015 Zymosterol => 59.276 ADP + 58.7 H+ + 59.305 Phosphate in the cytosol. Biomass SC5 notrace, no gene assigned.
Subsystem: Biomass and maintenance functions

- ATP + Biotin + H+ => Biotinyl 5 AMP + Diphosphate in the cytosol. Biotin acetyl CoA carboxylase ligase (EC 6.2.1.11, 6.3.4.10, 6.3.4.11), encoded by BPL1 [YDL141W].
Subsystem: Biotin metabolism

- R R 2 3 Butanediol + NAD+ <=> R Acetoin + H+ + NADH in the cytosol. R R  butanediol dehydrogenase (EC 1.1.1.4), encoded by BDH1 [YAL060W].
- CO2 + H2O <=> H+ + Bicarbonate in the cytosol. HCO3 equilibration reaction (EC 4.2.1.1), no gene assigned.
Subsystem: Butanoate metabolism

- Ergosta 5 7 22 24 28 tetraen 3beta ol + H+ + NADPH => Ergosterol + NADP+ in the endoplasmic reticulum. C s24 sterol reductase  endoplamic reticular (EC 1.3.1.71), encoded by ERG4 [YGL012W].
Subsystem: Steroid biosynthesis

- 2 Hydrogen peroxide => 2 H2O + O2 in the cytosol. Catalase (EC 1.11.1.21, 1.11.1.6), encoded by CTT1 [YGR088W].
Subsystem: ROS Detoxification

- Acetyl-CoA + L-Carnitine <=> O Acetylcarnitine + CoA in the cytosol. Carnitine O acetyltransferase (EC 2.3.1.7), encoded by YAT1 [YAR035W] or YAT2 [YER024W].
Subsystem: Carnitine shuttle

- ATP + Ammonium + UTP => ADP + CTP + 2 H+ + Phosphate in the cytosol. CTP synthase  NH3 (EC 6.3.4.2), encoded by URA7 [YBL039C] or URA8 [YJR103W].
Subsystem: Nucleotide Metabolism

- DCMP + H2O + H+ <=> DUMP + Ammonium in the cytosol. DCMP deaminase (EC 3.5.4.12), encoded by DCD1 [YHR144C].
Subsystem: Pyrimidine metabolism

- Formate + NAD+ => CO2 + NADH in the cytosol. Formate dehydrogenase (EC 1.2.1.2), encoded by FDH2 [YPL275W] or FDH1 [YOR388C] or YPL276W.
Subsystem: Methane metabolism

- L-Glutamate 5-semialdehyde <=> 1-Pyrroline-5-carboxylate + H2O + H+ in the mitochondria. L glutamate 5 semialdehyde dehydratase  reversible  mitochondrial, no gene assigned.
- L-Glutamate 5-semialdehyde + H2O + NADP+ => L-Glutamate + 2 H+ + NADPH in the mitochondria. D1 pyrroline 5 carboxylate dehydrogenase  mitochondrial (EC 1.5.1.12), encoded by PUT2 [YHR037W].
Subsystem: Proline Metabolism

- Geranylgeranyl diphosphate + Isopentenyl diphosphate => All trans Pentaprenyl diphosphate + Diphosphate in the cytosol. Geranylgeranyltranstransferase (EC 2.5.1.81), no gene assigned.
Subsystem: Terpenoid backbone biosynthesis

- ATP + D-Glucose => ADP + Beta D glucose 6 phosphate + H+ in the cytosol. Glucokinase (EC 2.7.1.2), encoded by GLK1 [YCL040W].
- Dihydrolipoamide + NAD+ => H+ + Lipoamide + NADH in the mitochondria. Glycine cleavage complex  lipoamide   mitochondrial (EC 1.8.1, 1.8.1.4), encoded by KGD1 [YIL125W] and KGD2 [YDR148C] and LPD1 [YFL018C].
Subsystem: GlycolysisGluconeogenesis

- 2 Reduced glutathione + Hydrogen peroxide <=> Oxidized glutathione + 2 H2O in the cytosol. Glutathione peridoxase (EC 1.11.1.9), encoded by HYR1 [YIR037W] or GRX1 [YCL035C] or GRX2 [YDR513W] or GPX2 [YBR244W] or GPX1 [YKL026C].
- 2 Reduced glutathione + Hydrogen peroxide <=> Oxidized glutathione + 2 H2O in the mitochondria. Glutathione peroxidase  mitochondria (EC 1.11.1.9), encoded by GRX5 [YPL059W].
Subsystem: Glutathione metabolism

- CO2 + H2O <=> H+ + Bicarbonate in the nucleus. HCO3 equilibrium reaction  nuclear (EC 4.2.1.1), no gene assigned.
Subsystem: --

- ATP + CoA + Itaconate <=> ADP + Itaconyl CoA + Phosphate in the mitochondria. Itaconate  CoA ligase  ADP forming   mitochondrial (EC 6.2.1.5), encoded by LSC2 [YGR244C] and LSC1 [YOR142W].
Subsystem: C5-Branched dibasic acid metabolism

- H+ + Nicotinate + 5-Phospho-alpha-D-ribose 1-diphosphate => Nicotinate D-ribonucleotide + Diphosphate in the cytosol. NAPRTase (rev) (EC 2.4.2.11), encoded by NPT1 [YOR209C].
Subsystem: Nicotinate and nicotinamide metabolism

- ATP + Bicarbonate + Pyruvate => ADP + H+ + Oxaloacetate + Phosphate in the cytosol. Pyruvate carboxylase (EC 6.4.1.1), encoded by PYC1 [YGL062W] or PYC2 [YBR218C].
Subsystem: TCA cycle

- H+ + Phenylpyruvate => CO2 + Phenylacetaldehyde in the cytosol. Phenylpyruvate decarboxylase (EC 4.1.1.-, 4.1.1.43), encoded by PDC6 [YGR087C] or PDC1 [YLR044C] or PDC5 [YLR134W] or ARO10 [YDR380W].
Subsystem: Aromatic Compounds Degradation, Phenylacetyl CoA Catabolom

- O2 + Pyridoxine <=> Hydrogen peroxide + Pyridoxal in the cytosol. Pyridoxine oxidase (EC 1.1.3.12, 1.4.3.5), encoded by PDX3 [YBR035C].
Subsystem: Vitamin B6 metabolism

- 2 H2O + Ammonium + 0.5 O2 + Pyridoxal <=> 2 Hydrogen peroxide + Pyridoxamine in the cytosol. Pyridoxal oxidase (EC 1.4.3.5), encoded by PDX3 [YBR035C].
Subsystem: Pyridoxine Metabolism

- H+ [cytosol] + Pyruvate [cytosol] <=> H+ [peroxisome/glyoxysome] + Pyruvate [peroxisome/glyoxysome]. Pyruvate peroxisomal transport via proton symport, no gene assigned.
Subsystem: D-Alanine metabolism

- Hydrogen peroxide + Reduced thioredoxin => 2 H2O + Oxidized thioredoxin in the cytosol. Hydrogen peroxide reductase (thioredoxin) (EC 1.11.1.15, 1.11.1.16), encoded by (TRX1 [YLR043C] and TSA2 [YDR453C]) or (TRX2 [YGR209C] and TSA2 [YDR453C]).
Subsystem: Cofactor and Prosthetic Group Metabolism

- H+ + NADPH + D-Xylose => NADP+ + Xylitol in the cytosol. Xylose reductase (EC 1.1.1.21, 1.1.1.307), encoded by GRE3 [YHR104W].
Subsystem: Xylose Metabolism